One subsystem of AGORA2 Bifidobacterium bifidum NCIMB 41171, a genome-scale metabolic model of Bifidobacterium bifidum NCIMB 41171, version 2.01: 11 reactions and 18 genes.

1. 3-deoxy-D-arabino-heptulosonate 7-phosphate synthetase, EC 4.1.2.15
   D-Erythrose 4-phosphate + H2O + Phosphoenolpyruvate => 2-Dehydro-3-deoxy-D-arabino-heptonate 7-phosphate + phosphate  (cytosol)
   Genes: 398513.5.peg.1465 and 398513.5.peg.1468
   MetaNetX MNXR1486

2. 3-dehydroquinate synthase, EC 4.2.3.4
   2-Dehydro-3-deoxy-D-arabino-heptonate 7-phosphate => 3-Dehydroquinate + phosphate  (cytosol)
   Genes: 398513.5.peg.250
   MetaNetX MNXR1594

3. 3-dehydroquinate dehydratase, irreversible, EC 4.2.1.10
   3-Dehydroquinate => 3-Dehydroshikimate + H2O  (cytosol)
   Genes: 398513.5.peg.251
   MetaNetX MNXR55233

4. shikimate dehydrogenase, EC 1.1.1.25
   3-Dehydroshikimate + H+ + NADPH <=> NADP+ + Shikimate  (cytosol)
   Genes: 398513.5.peg.463
   MetaNetX MNXR55917

5. shikimate kinase, EC 2.7.1.71
   ATP + Shikimate => ADP + H+ + Shikimate 5-phosphate  (cytosol)
   Genes: 398513.5.250_1.peg
   MetaNetX MNXR4842

6. 3-phosphoshikimate 1-carboxyvinyltransferase, EC 2.5.1.19
   Phosphoenolpyruvate + Shikimate 5-phosphate <=> 5-O-(1-Carboxyvinyl)-3-phosphoshikimate + phosphate  (cytosol)
   Genes: 398513.5.203_6.peg
   MetaNetX MNXR4464

7. chorismate synthase, EC 4.2.3.5
   5-O-(1-Carboxyvinyl)-3-phosphoshikimate => chorismate + phosphate  (cytosol)
   Genes: 398513.5.249_9.peg
   MetaNetX MNXR1160

8. chorismate mutase, EC 5.4.99.5
   chorismate => Prephenate  (cytosol)
   Genes: 398513.5.1409_10.peg
   MetaNetX MNXR1159

9. L-arogenate:2-oxoglutarate aminotransferase, EC 2.6.1.57
   L-Arogenate + Oxaloacetate <=> L-aspartate + Prephenate  (cytosol)
   Genes: 398513.5.1106_21.peg or 398513.5.1185_20.peg or 398513.5.1407_21.peg or 398513.5.620_21.peg or 398513.5.621_21.peg or 398513.5.928_21.peg or 398513.5.962_16_21.peg or 398513.5.962_16_21.peg or 398513.5.993_21.peg
   MetaNetX MNXR8691

10. prephenate dehydratase, EC 4.2.1.51
   H+ + Prephenate => CO2 + H2O + keto-phenylpyruvate  (cytosol)
   Genes: 398513.5.31_13.peg
   MetaNetX MNXR4404

11. Phenylalanine Transaminase, EC 2.6.1.1, 2.6.1.42, 2.6.1.5, 2.6.1.57, 2.6.1.58, 2.6.1.9
   2-Oxoglutarate + L-phenylalanine <=> L-glutamate + keto-phenylpyruvate  (cytosol)
   Genes: 398513.5.1106_21.peg or 398513.5.1185_20.peg or 398513.5.1407_21.peg or 398513.5.620_21.peg or 398513.5.621_21.peg or 398513.5.928_21.peg or 398513.5.962_16_21.peg or 398513.5.962_16_21.peg or 398513.5.993_21.peg
   Rhea 25155; KEGG R00694; MetaNetX MNXR102631

Genes: 398513.5.1409_10.peg, 398513.5.249_9.peg, 398513.5.peg.1465, 398513.5.peg.1468, 398513.5.peg.250, 398513.5.peg.251, 398513.5.1106_21.peg, 398513.5.1185_20.peg, 398513.5.1407_21.peg, 398513.5.620_21.peg, 398513.5.621_21.peg, 398513.5.928_21.peg, 398513.5.962_16_21.peg, 398513.5.993_21.peg, 398513.5.31_13.peg, 398513.5.203_6.peg, 398513.5.peg.463, 398513.5.250_1.peg

Subsystem: Phenylalanine metabolism